AGORA2 Salmonella enterica subsp enterica serovar Agona str 04 O 05: Methionine and cysteine metabolism
Organism: Salmonella enterica subsp enterica serovar Agona str 04 O 05
29 reactions and 38 genes.

- 5 Methyltetrahydropteroyltri L glutamate + S-Adenosyl-L-homocysteine + H+ <=> S-Adenosyl-L-methionine + Tetrahydropteroyltri L glutamate in the cytosol. Methyltransferase (EC 2.1.1.-), encoded by SA04_RS11935 or WP_000154181.1.
- 3 S-Adenosyl-L-methionine <=> 3 5-Methylthioadenosine + 4 H+ + Nicotianamine in the cytosol. S-adenosyl-L-methionine:S-adenosyl-L-methionine 3-amino-3-carboxypropyltransferase, encoded by SA04_RS26815 or WP_001537831.1.
- S-Adenosyl-L-homocysteine + H2O <=> Adenosine + L-homocysteine in the cytosol. Adenosylhomocysteinase (EC 3.3.1.1), encoded by WP_001007164.1.
- L-homocysteine + L-serine => L-cystathionine + H2O in the cytosol. Cystathionine Beta-Synthase (EC 4.2.1.22), encoded by 1265657.3.4412_5.peg or 1265657.3.4423_5.peg.
- L-cystathionine + H2O => L-homocysteine + Ammonium + Pyruvate in the cytosol. cystathionine b-lyase (EC 4.4.1.8), encoded by WP_000130270.1 or SA04_RS23410.
- 5-Methyltetrahydrofolate + L-homocysteine => H+ + L-methionine + 5,6,7,8-Tetrahydrofolate in the cytosol. Methionine Synthase (EC 2.1.1.13), encoded by 1265657.3.1681.peg.
- ATP + H2O + L-methionine => S-Adenosyl-L-methionine + phosphate + Diphosphate in the cytosol. Methionine Adenosyltransferase (EC 2.5.1.6), encoded by SA04_RS08410.
- H2O + L-methionine => 2-Oxobutanoate + Methanethiol + Ammonium in the cytosol. methionine g lyase (EC 4.4.1.11), encoded by SA04_RS13050.
- H2O + O-Succinyl-L-homoserine <=> 2-Oxobutanoate + H+ + Ammonium + Succinate in the cytosol. O-succinylhomoserine lyase (elimination), reversible (EC 4.2.99.9), encoded by WP_000197213.1 or SA04_RS20655.
- L-cysteine + O-Succinyl-L-homoserine <=> L-cystathionine + H+ + Succinate in the cytosol. O-succinylhomoserine lyase reversible (EC 4.2.99.9), encoded by WP_000197213.1 or SA04_RS20655.
- L-methionine <=> 2-Aminobut-2-enoate + Methanethiol in the cytosol. L-methionine methanethiol-lyase, encoded by SA04_RS13050.
- L-Methionine Sulfoxide + Reduced thioredoxin <=> H2O + L-methionine + Oxidized thioredoxin in the cytosol. L-methionine-S-oxide reductase, reversible (EC 1.8.4.13, 1.8.4.14), encoded by SA04_RS21875.
- O-Acetyl-L-serine + Reduced thioredoxin + thiosulfate(2-) <=> Acetate + L-cysteine + H+ + Sulfite + Oxidized thioredoxin in the cytosol. cysteine synthase (Thiosulfate) (EC 2.5.1.47), encoded by SA04_RS26815 or WP_001537831.1.
- L-cysteine + H2O => Hydrogen sulfide + Ammonium + Pyruvate in the cytosol. Cysteine Desulfhydrase (EC 4.4.1.1), encoded by WP_000130270.1 or SA04_RS23410.
- O-Acetyl-L-serine + Hydrogen sulfide => Acetate + L-cysteine + H+ in the cytosol. cysteine synthase (EC 2.5.1.47), encoded by 1265657.3.4412_5.peg or 1265657.3.4423_5.peg.
- 2-Oxoglutarate + L-cysteine <=> L-glutamate + 3-mercaptopyruvate in the cytosol. Cysteine Transaminase (EC 2.6.1.1, 2.6.1.3), encoded by WP_000612080.1.
- 2-keto-4-methylthiobutyrate + L-glutamate => 2-Oxoglutarate + L-methionine in the cytosol. 2-keto-4-methylthiobutyrate transamination (EC 2.6.1.5, 2.6.1.57), encoded by SA04_RS28470.
- 3-mercaptopyruvate + Sulfite => Pyruvate + thiosulfate(2-) in the cytosol. 3-Mercaptopyruvate:Cyanide Sulfurtransferase (EC 2.8.1.2), encoded by WP_000090724.1 or SA04_RS27095.
- 3-Sulfolactate <=> H+ + Pyruvate + Sulfite in the cytosol. 3-sulfolactate bisulfite-lyase, encoded by WP_001237787.1 or SA04_RS09545.
- 3-Mercaptolactate + NAD+ <=> H+ + 3-mercaptopyruvate + NADH in the cytosol. 3-Mercaptolactate:NAD+ Oxidoreductase (EC 1.1.1.27), encoded by SA04_RS21020.
- hydrogen cyanide + 3-mercaptopyruvate => H+ + Pyruvate + thiocyanate in the cytosol. 3-Mercaptopyruvate Sulfurtransferase (EC 2.8.1.2), encoded by WP_000090724.1 or SA04_RS27095.
- O-Acetyl-L-homoserine + L-cysteine => Acetate + L-cystathionine + H+ in the cytosol. O-Acetyl-L-homoserine succinate-lyase (adding cysteine) (EC 2.5.1.48), encoded by 1265657.3.3030.peg.
- 5 Methyltetrahydropteroyltri L glutamate + L-homocysteine => L-methionine + Tetrahydropteroyltri L glutamate in the cytosol. 5 methyltetrahydropteroyltriglutamate homocysteine S methyltransferase (EC 2.1.1.14), encoded by 1265657.3.1090_18.peg.
- S-Adenosyl-L-homocysteine + H2O <=> Adenine + S-Ribosyl-L-homocysteine in the cytosol. S-adenosylhomocysteine nucleosidase reversible (EC 3.2.2.9), encoded by SA04_RS26570 and SA04_RS26570.
- S-Ribosyl-L-homocysteine => 4,5-dihydroxy-2,3-pentanedione + L-homocysteine in the cytosol. S-ribosylhomocysteine cleavage enzyme (EC 4.4.1.21), encoded by WP_001130195.1 or SA04_RS10615.
- L-homoserine + Succinyl-CoA => CoA + O-Succinyl-L-homoserine in the cytosol. homoserine O-succinyltransferase (EC 2.3.1.46), encoded by 1265657.3.1688.peg.
- Phosphoadenosine phosphosulfate + Reduced thioredoxin => 2 H+ + adenosine 3,5-bismonophosphate(4-) + Sulfite + Oxidized thioredoxin in the cytosol. RE3009C, encoded by (unknown gene and SA04_RS07685) or (WP_031602644.1 or WP_024139699.1).
- Acetyl-CoA + L-serine => O-Acetyl-L-serine + CoA in the cytosol. Serine acetyltransferase (EC 2.3.1.30), encoded by 1265657.3.1669_1.peg or 1265657.3.3112_1.peg.
- L-serine => Ammonium + Pyruvate in the cytosol. L-Serine Ammonia-Lyase Ec:4.3.1.17, encoded by WP_000622082.1 or ((SA04_RS13605 or SA04_RS24300 or SA04_RS07845 or SA04_RS26340) and (SA04_RS13605 or SA04_RS07845 or SA04_RS24300 or SA04_RS26340)).

Genes: SA04_RS11935, WP_000154181.1, WP_001007164.1, SA04_RS26570, SA04_RS26815, WP_001537831.1, WP_000130270.1, SA04_RS23410, 1265657.3.4412_5.peg, 1265657.3.4423_5.peg, WP_000612080.1, WP_000090724.1, SA04_RS27095, 1265657.3.1688.peg, SA04_RS21020, SA04_RS08410, 1265657.3.3030.peg, SA04_RS13050, 1265657.3.1681.peg, SA04_RS21875, 1265657.3.1090_18.peg, SA04_RS07685, WP_031602644.1, WP_024139699.1, WP_001130195.1, SA04_RS10615, 1265657.3.1669_1.peg, 1265657.3.3112_1.peg, WP_000197213.1, SA04_RS20655, WP_001237787.1, SA04_RS09545, SA04_RS28470, WP_000622082.1, SA04_RS13605, SA04_RS24300, SA04_RS07845, SA04_RS26340